One subsystem of ML_bin_33_pep (JianfengLiu1/Biohydrogen_GEMs_iMeta), a genome-scale metabolic model of an organism or community that the file does not name: 13 reactions and 11 genes.
The model file names no subsystems; reactions are grouped by the subsystem or pathway that their identifiers have in BiGG, VMH, KEGG or MetaCyc, so a group may be only a fragment of its pathway.

- L-Aspartate + ATP <-> 4-Phospho-L-aspartate + ADP in the cytosol. Aspartate kinase (EC 2.7.2.4), encoded by ML_bin_33_GM000284 or ML_bin_33_GM000348. Rhea 23776, 23777; KEGG R00480; MetaNetX MNXR96085.
- L-Aspartate 4-semialdehyde + NADP+ + Phosphate <-> 4-Phospho-L-aspartate + H+ + NADPH in the cytosol. Aspartate-semialdehyde dehydrogenase (EC 1.2.1.11), encoded by ML_bin_33_GM000246. Rhea 24284, 24285; KEGG R02291; MetaNetX MNXR96039.
- L-Allo-threonine + NADP+ <-> L-2-Amino-3-oxobutanoate + H+ + NADPH in the cytosol. L-allo-threonine dehydrogenase (EC 1.1.1.381), encoded by ML_bin_33_GM000766. Rhea 30055, 30056; KEGG R10851; MetaNetX MNXR96121.
- L-Homoserine + NADP+ <-> L-Aspartate 4-semialdehyde + H+ + NADPH in the cytosol. Homoserine dehydrogenase (NADPH) (EC 1.1.1.3), encoded by ML_bin_33_GM001832. Rhea 15761, 15762; KEGG R01775; MetaNetX MNXR100734.
- L-Aspartate 4-semialdehyde + Pyruvate -> 2,3-Dihydrodipicolinate + 2 H2O + H+ in the cytosol. Dihydrodipicolinate synthase, encoded by ML_bin_33_GM000956. Rhea 14845, 14846; MetaNetX MNXR125801.
- H2O + N-Succinyl-LL-2,6-diaminoheptanedioate -> LL-2,6-Diaminoheptanedioate + Succinate in the cytosol. Succinyl-diaminopimelate desuccinylase (EC 3.5.1.18), no gene assigned. Rhea 22608, 22609; KEGG R02734; MetaNetX MNXR104300.
- LL-2,6-Diaminoheptanedioate <-> Meso-2,6-Diaminoheptanedioate in the cytosol. Diaminopimelate epimerase (EC 5.1.1.7), encoded by ML_bin_33_GM001563. Rhea 15393, 15394; KEGG R02735; MetaNetX MNXR97143.
- Meso-2,6-Diaminoheptanedioate + H+ -> CO2 + L-Lysine in the cytosol. Diaminopimelate decarboxylase (EC 4.1.1.20), encoded by ML_bin_33_GM000285. Rhea 15101, 15102; KEGG R00451; MetaNetX MNXR97141.
- 2-Oxoglutarate + N-Succinyl-LL-2,6-diaminoheptanedioate <-> L-Glutamate + N-Succinyl-2-L-amino-6-oxoheptanedioate in the cytosol. Succinyldiaminopimelate transaminase (EC 2.6.1.17), encoded by ML_bin_33_GM000879 or ML_bin_33_GM001661. Rhea 11960, 11961; KEGG R04475; MetaNetX MNXR104301.
- H2O + Succinyl-CoA + 2,3,4,5-Tetrahydrodipicolinate -> CoA + N-Succinyl-2-L-amino-6-oxoheptanedioate in the cytosol. Tetrahydrodipicolinate succinylase (EC 2.3.1.117), no gene assigned. Rhea 17325, 17326; KEGG R04365; MetaNetX MNXR104806.
- L-Allo-threonine -> Acetaldehyde + Glycine in the cytosol. L-allo-Threonine Aldolase, encoded by ML_bin_33_GM001327.
- H2O + O-Phospho-L-homoserine -> Phosphate + L-Threonine in the cytosol. Threonine synthase (EC 4.2.3.1), no gene assigned. Rhea http://identifiers.org/rhea/10840,http://identifiers.org/rhea/10841,http://identifiers.org/rhea/10842,http://identifiers.org/rhea/10843.
- L-Threonine -> Acetaldehyde + Glycine in the cytosol. Threonine aldolase (EC 4.1.2.48, 4.1.2.5), encoded by ML_bin_33_GM001327. Rhea 19625, 19626; KEGG R00751; MetaNetX MNXR104833.

Subsystem: Threonine and Lysine Metabolism